Anaplerotic Reactions in an organism or community that the file does not name
Subsystem of P_distasonis (behzadk/ParaGEM), a genome-scale metabolic model of an organism or community that the file does not name. It holds 4 reactions and 4 genes.
The model file names no subsystems; reactions are grouped by the subsystem or pathway that their identifiers have in BiGG, VMH, KEGG or MetaCyc, so a group may be only a fragment of its pathway.

reaction | equation | compartment | EC | gene rule | PMID
Malic enzyme (NADP) | L-Malate + Nicotinamide adenine dinucleotide phosphate -> CO2 + Nicotinamide adenine dinucleotide phosphate - reduced + Pyruvate | cytosol | 1.1.1.40 | ABR43480_1 | -
Inorganic diphosphatase | H2O + Diphosphate -> H+ + 2 Phosphate | cytosol | 3.6.1.1 | ABR44354_1 or ABR45478_1 | -
Inorganic triphosphatase | H2O + Inorganic triphosphate -> H+ + Phosphate + Diphosphate | cytosol | 3.6.1.25 | ABR44354_1 | -
Phosphoenolpyruvate carboxykinase | ATP + Oxaloacetate -> ADP + CO2 + Phosphoenolpyruvate | cytosol | 4.1.1.49 | ABR44518_1 | -